One subsystem of B_producta (DriesClose/Validation-PaRMMoSaHN), a genome-scale metabolic model of an organism or community that the file does not name: 4 reactions and 1 gene.

1. L-tyrosine carboxy-lyase (tyramine-forming), EC 4.1.1.28, 4.1.1.25
   H+ + L-Tyrosine -> CO2 + Tyramine  (cytosol)

2. 3,4-Dihydroxy-L-phenylalanine carboxy-lyase, EC 4.1.1.28, 4.1.1.25
   H+ + L-Dopa -> CO2 + Dopamine  (cytosol)

3. S-Adenosyl-L-homocysteine:N-acetylserotonin O-methyltransferase, EC 2.1.1.4
   S-Adenosyl-L-methionine + N-Acetylserotonin <-> H+ + S-Adenosyl-homocysteine + Melatonin  (cytosol)
   Genes: OCPOBL_27725

4. S-Adenosyl-L-methionine:N-acetylserotonin O-methyltransferase, EC 2.1.1.4
   S-Adenosyl-L-methionine + 5-Hydroxyindoleacetate <-> H+ + S-Adenosyl-homocysteine + 5-Methoxyindoleacetate  (cytosol)
   Genes: OCPOBL_27725

Subsystem: serotonin and melatonin biosynthesis